AGORA 1.03 Veillonella atypica ACS-049-V-Sch6: Tetrahydrobiopterin metabolism
Organism: Veillonella atypica ACS-049-V-Sch6
3 reactions and 3 genes.

reaction | equation | compartment | EC | gene rule | PMID
6, 7-Dihydropteridine Reductase | 6,7-dihydrobiopterin + H+ + NADH => NAD+ + 5,6,7,8-tetrahydrobiopterin | cytosol | 1.5.1.34 | g.3463.peg.727 | -
GTP Cyclohydrolase I | GTP + H2O => 7,8-dihydroneopterin 3-triphosphate(4-) + Formate + H+ | cytosol | 3.5.4.16 | 866776.4.peg.527 or 866776.4.peg.667 | -
NADPH:6, 7-Dihydropteridine Oxidoreductase Ec:1.5.1.34 | 6,7-dihydrobiopterin + H+ + NADPH => NADP+ + 5,6,7,8-tetrahydrobiopterin | cytosol | - | g.3463.peg.727 | -

Genes: g.3463.peg.727, 866776.4.peg.527, 866776.4.peg.667